The Consensus Genome-Scale Metabolic Model of Yeast (hongzhonglu/digital_cell_course): C5-branched dibasic acid metabolism
Organism: Saccharomyces cerevisiae S288C
3 reactions and 1 gene.

1. spontaneous cis-aconitate(3-) to trans-aconitate
   cis-aconitate <=> trans-aconitate  (mitochondrion)
   Evidence: PMID 11329290
   KEGG R02244; MetaNetX MNXR95382

2. spontaneous cis-aconitate(3-) to trans-aconitate
   cis-aconitate <=> trans-aconitate  (cytoplasm)
   Evidence: PMID 11329290
   KEGG R02244; MetaNetX MNXR95382

3. trans-aconitate 3-methyltransferase, EC 2.1.1.145
   S-adenosyl-L-methionine + trans-aconitate => (2E)-3-(methoxycarbonyl)pent-2-enedioic acid + S-adenosyl-L-homocysteine  (cytoplasm)
   Genes: TMT1 [YER175C]
   Evidence: PMID 15147181
   KEGG R05763; MetaNetX MNXR95383